One subsystem of Path2Models BMID000000141519, a genome-scale metabolic model of Escherichia coli O103:H2 (strain 12009 / EHEC): 21 reactions and 46 genes.
The model assigns no subsystems; reactions are grouped by the KEGG pathway of their KEGG reaction, so a group may be only a fragment of its pathway. Arrows are two-way because the pipeline did not curate directions.

- H(+) + L-glutamine zwitterion + ADP + phosphate <-> NH4(+) + ATP + L-glutamate in the intracellular. L-Glutamate:ammonia ligase (ADP-forming) (EC 6.3.1.2), encoded by ECO103_4301 or ECO103_0461 or ECO103_1654 or MetaCyc_GJA9_4448_MONOMER.
- H(+) + 2-oxoglutarate + L-glutamine zwitterion + NADPH <-> NADP(+) + 2 L-glutamate in the intracellular. L-Glutamate:NADP+ oxidoreductase (transaminating) (EC 1.4.1.13), encoded by ECO103_3959 or ECO103_3960 or ECO103_0973 or ECO103_1954 or ECO103_0670 or MetaCyc_GJA9_4097_MONOMER.
- H(+) + NADH(2-) + 2-oxoglutarate + L-glutamine zwitterion <-> NAD(+) + 2 L-glutamate in the intracellular. L-glutamate:NAD+ oxidoreductase (transaminating) (EC 1.4.1.14), encoded by ECO103_3959 or ECO103_3960 or ECO103_0973 or ECO103_1954 or ECO103_0670 or MetaCyc_GJA9_4097_MONOMER.
- H2O + NADP(+) + L-glutamate <-> H(+) + NH4(+) + 2-oxoglutarate + NADPH in the intracellular. L-Glutamate:NADP+ oxidoreductase (deaminating) (EC 1.4.1.13, 1.4.1.2, 1.4.1.3, 1.4.1.4), encoded by ECO103_1954 or ECO103_0973 or ECO103_3959 or ECO103_3960 or MetaCyc_GJA9_2005_MONOMER or MetaCyc_GJA9_4097_MONOMER.
- H2O + NAD(+) + L-glutamate <-> H(+) + NADH(2-) + NH4(+) + 2-oxoglutarate in the intracellular. L-glutamate:NAD+ oxidoreductase (deaminating) (EC 1.4.1.2, 1.4.1.3, 1.4.1.4), encoded by ECO103_1954 or ECO103_0973 or ECO103_3959 or ECO103_3960.
- 2 H(+) + 2 reduced ferredoxin + 2-oxoglutarate + L-glutamine zwitterion <-> 2 oxidized ferredoxin + 2 L-glutamate in the intracellular. L-glutamate:ferredoxin oxidoreductase (transaminating) (EC 1.4.7.1), encoded by MetaCyc_GJA9_4097_MONOMER.
- nitrite + 2 oxidized ferredoxin + H2O <-> 2 reduced ferredoxin + nitrate in the intracellular. nitrite:ferredoxin oxidoreductase (EC 1.7.7.2), encoded by ECO103_1329 or ECO103_1330 or ECO103_1331 or ECO103_1332 or ECO103_1595 or ECO103_1596 or ECO103_1597 or ECO103_1598 or ECO103_2678 or ECO103_2681 or MetaCyc_GJA9_1366_MONOMER or MetaCyc_GJA9_1367_MONOMER or MetaCyc_GJA9_1369_MONOMER or MetaCyc_GJA9_1641_MONOMER or MetaCyc_GJA9_1642_MONOMER or MetaCyc_GJA9_1643_MONOMER or MetaCyc_GJA9_1644_MONOMER or MetaCyc_GJA9_2767_MONOMER.
- 8 H(+) + 8 reduced ferredoxin + 16 H2O + 16 ATP + dinitrogen <-> 2 NH4(+) + 8 oxidized ferredoxin + 16 ADP + 16 phosphate + H2 in the intracellular. reduced ferredoxin:dinitrogen oxidoreductase (ATP-hydrolysing) (EC 1.18.6.1), encoded by ECO103_0681.
- 7 H(+) + nitrite + 6 reduced ferredoxin <-> NH4(+) + 6 oxidized ferredoxin + 2 H2O in the intracellular. Ammonia:ferredoxin oxidoreductase (EC 1.7.7.1), encoded by ECO103_4084 or ECO103_4085 or ECO103_4821.
- 6 H(+) + nitrite + 6 ferrocytochrome c <-> NH4(+) + 2 H2O + 6 ferricytochrome c in the intracellular. ammonia:ferricytochrome-c oxidoreductase (EC 1.7.2.2), encoded by ECO103_4821 or ECO103_4084 or ECO103_4085.
- 5 H(+) + 3 NADH(2-) + nitrite <-> NH4(+) + 2 H2O + 3 NAD(+) in the intracellular. NIRBD-RXN.c (EC 1.6.6.-, 1.7.1.4), encoded by ECO103_4084 or ECO103_4085 or ECO103_4821.
- H(+) + NADH(2-) + nitrate <-> nitrite + H2O + NAD(+) in the intracellular. nitrite:NAD+ oxidoreductase (EC 1.17.3.2, 1.7.1.1, 1.7.1.2), encoded by ECO103_1329 or ECO103_1330 or ECO103_1331 or ECO103_1332 or ECO103_1595 or ECO103_1596 or ECO103_1597 or ECO103_1598 or ECO103_2678 or ECO103_2681.
- nitrite + H2O + an oxidized electron acceptor <-> nitrate + AH2 in the intracellular. nitrite:acceptor oxidoreductase (EC 1.7.99.4), encoded by ECO103_1329 or ECO103_1330 or ECO103_1331 or ECO103_1332 or ECO103_1595 or ECO103_1596 or ECO103_1597 or ECO103_1598 or ECO103_2678 or ECO103_2681 or MetaCyc_GJA9_1366_MONOMER or MetaCyc_GJA9_1367_MONOMER or MetaCyc_GJA9_1369_MONOMER or MetaCyc_GJA9_1641_MONOMER or MetaCyc_GJA9_1642_MONOMER or MetaCyc_GJA9_1643_MONOMER or MetaCyc_GJA9_1644_MONOMER or MetaCyc_GJA9_2767_MONOMER.
- H(+) + nitrate + NADPH <-> nitrite + H2O + NADP(+) in the intracellular. nitrite:NADP+ oxidoreductase (EC 1.7.1.1, 1.7.1.2, 1.7.1.3), encoded by ECO103_1329 or ECO103_1330 or ECO103_1331 or ECO103_1332 or ECO103_1595 or ECO103_1596 or ECO103_1597 or ECO103_1598 or ECO103_2678 or ECO103_2681 or MetaCyc_GJA9_1366_MONOMER or MetaCyc_GJA9_1367_MONOMER or MetaCyc_GJA9_1369_MONOMER or MetaCyc_GJA9_1641_MONOMER or MetaCyc_GJA9_1642_MONOMER or MetaCyc_GJA9_1643_MONOMER or MetaCyc_GJA9_1644_MONOMER or MetaCyc_GJA9_2767_MONOMER.
- 5 H(+) + nitrite + 3 NADPH <-> NH4(+) + 2 H2O + 3 NADP(+) in the intracellular. Nitrite reductase (NAD(P)H) (EC 1.7.1.4), encoded by ECO103_4084 or ECO103_4085 or ECO103_4821 or MetaCyc_GJA9_5005_MONOMER or MetaCyc_GJA9_5006_MONOMER.
- H2O + ATP + 6 a reduced flavodoxin + dinitrogen <-> 2 NH4(+) + 6 an oxidized flavodoxin + ADP + phosphate in the intracellular. Reduced flavodoxin:dinitrogen oxidoreductase (ATP-hydrolysing) (EC 1.19.6.1), encoded by ECO103_0681.
- 3 H(+) + carbamoyl phosphate(2-) + 2 ADP + phosphate <-> CO(2) + NH4(+) + H2O + 2 ATP in the intracellular. Carbon-dioxide:ammonia ligase (ADP-forming,carbamate-phosphorylating) (EC 6.3.4.16), encoded by ECO103_0300 or ECO103_0493 or ECO103_3449 or MetaCyc_GJA9_33_MONOMER or MetaCyc_GJA9_34_MONOMER.
- H(+) + bicarbonate <-> CO(2) + H2O in the intracellular. carbonate hydro-lyase (carbon-dioxide-forming) (EC 1.6.5.4, 4.2.1.1), encoded by ECO103_0126 or ECO103_0321 or MetaCyc_GJA9_127_MONOMER or MetaCyc_GJA9_331_MONOMER.
- H(+) + CO(2) + carbamate <-> H(+) + isocyanic acid + bicarbonate in the intracellular. Cyanate C-N-lyase (EC 4.2.1.104), encoded by ECO103_0322 or MetaCyc_GJA9_332_MONOMER.
- 2 H(+) + carbamate <-> CO(2) + NH4(+) in the intracellular. carbamate hydro-lyase (EC 3.5.1.110, 4.2.1.104), encoded by MetaCyc_GJA9_332_MONOMER.
- ATP + carbamate <-> carbamoyl phosphate(2-) + ADP in the intracellular. ATP:carbamate phosphotransferase (EC 2.7.2.2, 6.3.4.16), encoded by ECO103_0300 or ECO103_0493 or ECO103_3449.

Subsystem: Nitrogen metabolism